NAD metabolism in Clostridium butyricum DSM 10702
Subsystem of AGORA2 Clostridium butyricum DSM 10702, a genome-scale metabolic model of Clostridium butyricum DSM 10702, version 2.01. It holds 15 reactions and 15 genes.

1. L-aspartate oxidase, EC 1.4.3.16
   L-aspartate + Water + O2 => Hydrogen peroxide + Ammonium + Oxaloacetate  (cytosol)
   Genes: g.31994.CDS.3467

2. L-aspartate oxidase, EC 1.4.3.16
   L-aspartate + O2 => Hydrogen peroxide + proton + Iminoaspartate  (cytosol)
   Genes: 1316931.3.3933.peg

3. quinolinate synthase, EC 4.1.99.-
   Dihydroxyacetone phosphate + Iminoaspartate => 2 Water + hydrogenphosphate + quinolinate(2-)  (cytosol)
   Genes: 1316931.3.3932.peg

4. Nicotinate-Nucleotide Diphosphorylase (Carboxylating), EC 2.4.2.19
   2 proton + 5-Phospho-alpha-D-ribose 1-diphosphate + quinolinate(2-) => Carbon dioxide + Nicotinate D-ribonucleotide + Diphosphate  (cytosol)
   Genes: 1316931.3.3934.peg

5. Nicotinate-Nucleotide Adenylyltransferase, EC 2.7.7.1, 2.7.7.18
   ATP + proton + Nicotinate D-ribonucleotide => Deamino-NAD+ + Diphosphate  (cytosol)
   Genes: 1316931.3.632_4.peg

6. NAD synthase (nh3), EC 6.3.1.5, 6.3.5.1
   ATP + Deamino-NAD+ + Ammonium => AMP + proton + Nicotinamide adenine dinucleotide + Diphosphate  (cytosol)
   Genes: 1316931.3.1335.peg

7. NAD Synthase (Glutamine-Hydrolysing), EC 6.3.5.1
   ATP + Deamino-NAD+ + L-glutamine + Water => AMP + L-glutamate + proton + Nicotinamide adenine dinucleotide + Diphosphate  (cytosol)
   Genes: g.31994.CDS.1847

8. Nicotinate-nucleotide dimethylbenzimidazole phosphoribosyltransferase, EC 2.4.2.21
   5,6-Dimethylbenzimidazole + Nicotinate D-ribonucleotide => N1-(5-Phospho-alpha-D-ribosyl)-5,6-dimethylbenzimidazole + proton + Nicotinate  (cytosol)
   Genes: g.31994.CDS.2190

9. NAPRTase, EC 2.4.2.11
   proton + Nicotinate + 5-Phospho-alpha-D-ribose 1-diphosphate => Nicotinate D-ribonucleotide + Diphosphate  (cytosol)
   Genes: g.31994.CDS.3139

10. Nicotinate D-Ribonucleotide Phosphohydrolase, EC 3.1.3.-, 3.1.3.5
   Water + Nicotinate D-ribonucleotide => Nicotinate D-ribonucleoside + hydrogenphosphate  (cytosol)
   Genes: g.31994.CDS.1564

11. nucleotide phosphatase, EC 2.4.2.1
   proton + Nicotinate + alpha-D-Ribose 1-phosphate <=> Nicotinate D-ribonucleoside + hydrogenphosphate  (cytosol)
   Genes: g.31994.CDS.2696 or g.31994.CDS.3578 or g.31994.CDS.1706

12. NAD Kinase, EC 2.7.1.23
   ATP + Nicotinamide adenine dinucleotide => ADP + proton + Nicotinamide adenine dinucleotide phosphate  (cytosol)
   Genes: g.31994.CDS.2183

13. NAD kinase (dTTP), EC 2.7.1.23
   dTTP + Nicotinamide adenine dinucleotide => dTDP + proton + Nicotinamide adenine dinucleotide phosphate  (cytosol)
   Genes: g.31994.CDS.2183

14. Purine-Nucleoside Phosphorylase, EC 2.4.2.-, 2.4.2.1
   hydrogenphosphate + N-Ribosylnicotinamide <=> proton + Nicotinamide + alpha-D-Ribose 1-phosphate  (cytosol)
   Genes: g.31994.CDS.2696 or g.31994.CDS.3578 or g.31994.CDS.1706

15. nicotinamidase, EC 3.5.1.19
   Water + Nicotinamide => Nicotinate + Ammonium  (cytosol)
   Genes: g.31994.CDS.2499